Pathway: Cobalamin transport and metabolism - Aeromonas veronii TH0426
KEGG pathway avo04980
Organism: Aeromonas veronii TH0426 (Prokaryotes > Bacteria > other Gammaproteobacteria > Aeromonas)
Genes are placed on KEGG's reference pathway by orthology. The organism may not use every step.
Class: Organismal Systems > Digestive system

Interactions and regulation (reference wiring, genes placed by orthology)
- Key: -> activation, -| inhibition, => induced expression, =| repressed expression, --- binding, -+- dissociation, ..> indirect effect, -/- lost interaction, ... state change.
- AMS64_14245 [MMAB]/AMS64_01635 [MMAB] -> Cob(II)alamin (binding/association)

Genes
- AMS64_14245: cobalamin adenosyltransferase [K00798; EC 2.5.1.17]
- AMS64_01635: cobalamin adenosyltransferase [K00798; EC 2.5.1.17]
- AMS64_21200: methionine synthase [K00548; EC 2.1.1.13]
